# Cardiolipin Biosynthesis CL(15:1(11Z)/15:1(11Z)/18:1(11Z)/22:0) (SMP0011028, PW011886)

Organism: Saccharomyces cerevisiae
Category: Metabolic

## Reactions
1. Hydrogen Ion + Glycerone phosphate + NADPH => NADP + Glycerol 3-phosphate
2. (2E)-Hexadecenoyl-CoA + Glycerol 3-phosphate => Coenzyme A + 1-palmitoylglycerol 3-phosphate; enzyme: Glycerol-3-phosphate O-acyltransferase (GPT2, SCT1)
3. Palmityl-CoA + 1-palmitoylglycerol 3-phosphate => Coenzyme A + PA(15:1(11Z)/15:1(11Z)); enzyme: oleoyl-CoA: lysophosphatidate acyltransferase (LOA1, ALE1, TGL4, SLC1, TGL5)
4. Transport: PA(15:1(11Z)/15:1(11Z)) [Mitochondrial Outer Membrane] => PA(15:1(11Z)/15:1(11Z)) [Inner Membrane]; transporter: Ups1/Mdm35p heterodimer (UPS1, MDM35)
5. Transport: PA(15:1(11Z)/15:1(11Z)) [Endoplasmic Reticulum] => PA(15:1(11Z)/15:1(11Z)) [Mitochondrial Outer Membrane]; transporter: ERMES COMPLEX (MMM1, MDM12, MDM10, MDM34)
6. Cytidine triphosphate + PA(15:1(11Z)/15:1(11Z)) + Hydrogen Ion => CDP-DG(15:1(11Z)/15:1(11Z)) + Pyrophosphate; enzyme: Phosphatidate cytidylyltransferase (CDS1, TAM41); EC 2.7.7.41
7. CDP-DG(15:1(11Z)/15:1(11Z)) + Glycerol 3-phosphate => Cytidine monophosphate + Hydrogen Ion + PGP(15:1(11Z)/15:1(11Z)); enzyme: CDP-diacylglycerol--glycerol-3-phosphate 3-phosphatidyltransferase (PGS1); EC 2.7.8.5
8. Water + PGP(15:1(11Z)/15:1(11Z)) => PG(15:1(11Z)/15:1(11Z)) + Phosphate; enzyme: Phosphatidylglycerophosphatase GEP4, mitochondrial (GEP4); EC 3.1.3.27
9. PG(15:1(11Z)/15:1(11Z)) + CDP-DG(18:1(11Z)/22:0) => Cytidine monophosphate + CL(15:1(11Z)/15:1(11Z)/18:1(11Z)/22:0) + Hydrogen Ion; enzyme: Cardiolipin synthase (CMP-forming) (CRD1); EC 2.7.8.41
10. CL(15:1(11Z)/15:1(11Z)/18:1(11Z)/22:0) => CL(15:1(11Z)/15:1(11Z)/18:1(11Z)/22:0) (the change is not specified)
11. CL(15:1(11Z)/15:1(11Z)/18:1(11Z)/22:0) => 1-MLCL(0:0/16:0/16:0/16:0); enzyme: lipase Cldp1 (CENPK1137D_3078)
12. 1-MLCL(0:0/16:0/16:0/16:0) => 2-MLCL(16:0/16:0/16:0/0:0)
13. 2-MLCL(16:0/16:0/16:0/0:0) => 2-MLCL(16:0/16:0/16:0/0:0) (the change is not specified)
14. 2-MLCL(16:0/16:0/16:0/0:0) => CL(15:1(11Z)/15:1(11Z)/18:1(11Z)/22:0); enzyme: transacylase Taz1p (CENPK1137D_1833)

## Proteins
Glycerol-3-phosphate O-acyltransferase 2 (GPT2, P36148); Glycerol-3-phosphate O-acyltransferase 1 (SCT1, P32784); acyl-CoA:lyso-phospholipid acyltransferase (ALE1, Q08548); Probable 1-acyl-sn-glycerol-3-phosphate acyltransferase (SLC1, P33333); Lipase 4 (TGL4, P36165); Lysophosphatidic acid:oleoyl-CoA acyltransferase 1 (LOA1, Q06508); Lipase 5 (TGL5, Q12043); CDP-diacylglycerol--glycerol-3-phosphate 3-phosphatidyltransferase (PGS1, P25578); Phosphatidate cytidylyltransferase, mitochondrial (TAM41, P53230); Phosphatidylglycerophosphatase GEP4, mitochondrial (GEP4, P38812); Protein UPS1, mitochondrial (UPS1, Q05776); Mitochondrial distribution and morphology protein 34 (MDM34, P53083); Phosphatidate cytidylyltransferase (CDS1, P38221); Mitochondrial distribution and morphology protein 35 (MDM35, O60200); Maintenance of mitochondrial morphology protein 1 (MMM1, P41800); Mitochondrial distribution and morphology protein 10 (MDM10, P18409); Mitochondrial distribution and morphology protein 12 (MDM12, Q92328); Cardiolipin synthase (CMP-forming) (CRD1, Q07560); lipase Cldp1 (CENPK1137D_3078, N1P9W4); transacylase Taz1p (CENPK1137D_1833, N1NWI7)

## Metabolites
(2E)-Hexadecenoyl-CoA; 1-MLCL(0:0/16:0/16:0/16:0); 1-palmitoylglycerol 3-phosphate; 2-MLCL(16:0/16:0/16:0/0:0); CDP-DG(15:1(11Z)/15:1(11Z)); CDP-DG(18:1(11Z)/22:0); CL(15:1(11Z)/15:1(11Z)/18:1(11Z)/22:0); Coenzyme A; Cytidine monophosphate; Cytidine triphosphate; Glycerol 3-phosphate; Glycerone phosphate; Hydrogen Ion; NADP; NADPH; PA(15:1(11Z)/15:1(11Z)); PG(15:1(11Z)/15:1(11Z)); PGP(15:1(11Z)/15:1(11Z)); Palmityl-CoA; Phosphate; Pyrophosphate; Water

## Description
The biosynthesis of cardiolipin (CL) begins in the endoplasmic reticulum. Glycerone phosphate interacts with an NADPH resulting in the release of NADP and glycerol 3-phosphate. Glycerol 3-phosphate reacts with glycerol-3-phosphate O-acyltransferase resulting in the release of 1-acyl-sn-glycerol 3-phosphate (lysophosphatidic acid or LysoPA). The resulting compound reacts with an acyl-CoA via lysophosphatidate acyltransferase, resulting in the release of a phosphatidic acid (PA or 1,2-diacyl-sn-glycerol 3-phosphate). Phosphatidic acid is transported to the mitochondrial outer membrane. Once in, it gets transported into the mitochondrial inner membrane. The phosphatidic acid reacts with cytidine triphosphate through a phosphatidate cytidyltransferase resulting in the release of a CDP-diacylglycerol (CDP-DG). The resulting compound reacts with a glycerol 3-phosphate through a CDP-diacylglycerol-glycerol-3-phosphate 3-phosphatidyltransferase resulting in the release of cytidine monophosphate and phosphatidylglycerophosphate (PGP). PGP reacts with phosphatidylglycerophosphatase GEP4 resulting in the release of phosphatidylglycerol (PG). PG reacts with a CDP-DG through a cardiolipin synthase resulting in the release of CL and cytidine monophosphate. Cardiolipin remodelling begins with the removal of an acyl chain to form 1-monolysocardiolipin (1-MLCL) via the lipase Cld1p. This is followed by the enzyme Taz1p transferring an acyl chain from a phospholipid (e.g. phosphatidylcholine) to reform cardiolipin.